# Cardiolipin Biosynthesis CL(a-13:0/14:0/15:0/25:0) (SMP0309280)

Organism: Mus musculus
Category: Metabolite Pathway / Metabolic

## Description
Cardiolipin (CL) is an important component of the inner mitochondrial membrane where it constitutes about 20% of the total lipid composition. It is essential for the optimal function of numerous enzymes that are involved in mitochondrial energy metabolism (Wikipedia). Cardiolipin biosynthesis occurs mainly in the mitochondria, but there also exists an alternative synthesis route for CDP-diacylglycerol that takes place in the endoplasmic reticulum. This second route may supplement this pathway. All membrane-localized enzymes are coloured dark green in the image. First, dihydroxyacetone phosphate (or glycerone phosphate) from glycolysis is used by the cytosolic enzyme glycerol-3-phosphate dehydrogenase [NAD(+)] to synthesize sn-glycerol 3-phosphate. Second, the mitochondrial outer membrane enzyme glycerol-3-phosphate acyltransferase esterifies an acyl-group to the sn-1 position of sn-glycerol 3-phosphate to form 1-acyl-sn-glycerol 3-phosphate (lysophosphatidic acid or LPA). Third, the enzyme 1-acyl-sn-glycerol-3-phosphate acyltransferase converts LPA into phosphatidic acid (PA or 1,2-diacyl-sn-glycerol 3-phosphate) by esterifying an acyl-group to the sn-2 position of the glycerol backbone. PA is then transferred to the inner mitochondrial membrane to continue cardiolipin synthesis. Fourth, magnesium-dependent phosphatidate cytidylyltransferase catalyzes the conversion of PA into CDP-diacylglycerol. Fifth, CDP-diacylglycerol--glycerol-3-phosphate 3-phosphatidyltransferase synthesizes phosphatidylglycerophosphate (PGP). Sixth, phosphatidylglycerophosphatase and protein-tyrosine phosphatase dephosphorylates PGP to form phosphatidylglycerol (PG). Last, cardiolipin synthase catalyzes the synthesis of cardiolipin by transferring a phosphatidyl group from a second CDP-diacylglycerol to PG. It requires a divalent metal cation cofactor.

## References
PMID 3027100, PMID 3755721, PMID 3015943, PMID 1721057, PMID 16682971, PMID 16141072